Purine metabolism in an organism or community that the file does not name
Subsystem of S63_minglc_871_04-11-2021 (andreas-wagner-uzh/community-assembly-2022), a genome-scale metabolic model of an organism or community that the file does not name. It holds 13 reactions.
The model file names no subsystems; reactions are grouped by the subsystem or pathway that their identifiers have in BiGG, VMH, KEGG or MetaCyc, so a group may be only a fragment of its pathway.

1. 1-(5-Phospho-D-ribosyl)-5-amino-4-imidazolecarboxylate carboxy-lyase
   5aizc ⇌ CO2 + air  (cytosol)

2. rxn03323
   H2O + 5-Ureido-4-imidazole carboxylate → CO2 + NH3 + 5-Amino-4-imidazole carboxylate  (cytosol)

3. Xanthosine-5'-phosphate:ammonia ligase (AMP-forming)
   ATP + NH3 + xmp → PPi + AMP + GMP  (cytosol)

4. NADH:guanosine-5'-phosphate oxidoreductase(deaminating)
   NADPH + H+ + GMP → NADP + NH3 + imp  (cytosol)

5. P1,P4-Bis(5'-nucleosyl)-tetraphosphate nucleotidohydrolase
   GTP + GMP → H2O + gp4g  (cytosol)

6. 4-aminoimidazole aminohydrolase
   H2O + Aminoimidazole → NH3 + Imidazolone  (cytosol)

7. dATP:pyruvate O2-phosphotransferase
   Phosphoenolpyruvate + dGDP → Pyruvate + dGTP  (cytosol)

8. Ureidoglycine aminohydrolase
   H2O + Ureidoglycine → NH3 + urdglyc  (cytosol)

9. Allantoate amidinohydrolase
   H2O + alltt ⇌ urea + urdglyc  (cytosol)

10. Adenosine aminohydrolase
   H2O + adn ⇌ NH3 + ins  (cytosol)

11. 5-Formiminotetrahydrofolate:glycine N-formiminotransferase
   Tetrahydrofolate + Formiminoglycine → Glycine + 5-Formiminotetrahydrofolate  (cytosol)

12. Hypoxanthine:oxygen oxidoreductase
   H2O + O2 + HYXN → H2O2 + xan  (cytosol)

13. P1,P4-Bis(5'-adenosyl) tetraphosphate nucleotidohydrolase
   H2O + AppppA → ATP + AMP  (cytosol)